Unassigned in Staphylococcus aureus subsp aureus VRS6
Subsystem of AGORA2 Staphylococcus aureus subsp aureus VRS6, a genome-scale metabolic model of Staphylococcus aureus subsp aureus VRS6, version 2.01. It holds 5 reactions and 4 genes.

1. Propanoate:CoA ligase (AMP-forming) irreversible (r0318i)
   ATP + H+ + Propionate => Propinol adenylate + Diphosphate  (cytosol)
   Genes: MQK_RS13450

2. Propinol Adenylate:Coa Ligase (AMP-Forming) Ec:6.2.1.17 Ec:6.2.1.1 (r0220)
   Propinol adenylate + CoA <=> AMP + H+ + Propanoyl-CoA  (cytosol)
   Genes: MQK_RS13450
   MetaNetX MNXR5630

3. ATP:(R)-Glycerate 3-Phosphotransferase Ec:2.7.1.31 (r0339)
   ATP + D-glycerate => 3-Phospho-D-glycerate + ADP + H+  (cytosol)
   Genes: MQK_RS17040 or MQK_RS08835
   MetaNetX MNXR2756

4. Isocitrate:NADP+ Oxidoreductase (Decarboxylating) Ec:1.1.1.42 (r0422)
   Isocitrate + NADP+ <=> oxalatosuccinate(3-) + H+ + NADPH  (cytosol)
   Genes: MQK_RS13260
   KEGG R01899; MetaNetX MNXR105340

5. Oxalosuccinate:NADP+ Oxidoreductase (Decarboxylating) Ec:1.1.1.42 (r0082)
   oxalatosuccinate(3-) + H+ => 2-Oxoglutarate + CO2  (cytosol)
   Genes: MQK_RS13260
   KEGG R00268; MetaNetX MNXR105305

Genes: MQK_RS13260, MQK_RS13450, MQK_RS17040, MQK_RS08835